Lysine metabolism in Helicobacter pylori GAM83Bi
Subsystem of AGORA2 Helicobacter pylori GAM83Bi, a genome-scale metabolic model of Helicobacter pylori GAM83Bi, version 2.01. It holds 12 reactions and 16 genes.
Reactions are grouped by the subsystem they have in other AGORA2 strains.

- N2-Acetyl-L-aminoadipyl-delta-phosphate + NADPH → N2-Acetyl-L-aminoadipate semialdehyde + NADP+ + phosphate in the cytoplasm. Lysine biosynthesis AAA pathway 2/AcetylCoA to Lysine, encoded by WP_001966315.1 or HMPREF1427_RS08895.
- H2O + Lysopine + NADP+ ⇌ H+ + L-lysine + NADPH + Pyruvate in the cytoplasm. N2-(D-1-carboxylethyl)-L-lysine:NADP+ oxidoreductase (L-lysine-forming), encoded by WP_001966271.1 or HMPREF1427_RS08745.
- H+ + L-lysine → 1,5-Diaminopentane + CO2 in the cytoplasm. lysine decarboxylase (EC 4.1.1.18), encoded by HMPREF1427_RS06040 or WP_001158585.1.
- L-Aspartate 4-semialdehyde + Pyruvate ⇌ 4-hydroxy-tetrahydrodipicolinate + H2O + H+ in the cytoplasm. 4-hydroxy-tetrahydrodipicolinate synthase, encoded by 1159055.3.648.peg.
- 4-hydroxy-tetrahydrodipicolinate + H+ + NADH ⇌ H2O + NAD+ + 2,3,4,5-Tetrahydrodipicolinate in the cytoplasm. 4-hydroxy-tetrahydrodipicolinate reductase, encoded by 1159055.3.313.peg.
- H2O + Succinyl-CoA + 2,3,4,5-Tetrahydrodipicolinate → CoA + N-Succinyl-2-L-amino-6-oxoheptanedioate in the cytoplasm. tetrahydrodipicolinate succinylase (EC 2.3.1.117), encoded by 1159055.3.39.peg.
- 2-Oxoglutarate + N-Succinyl-LL-2,6-diaminoheptanedioate ⇌ L-glutamate + N-Succinyl-2-L-amino-6-oxoheptanedioate in the cytoplasm. succinyldiaminopimelate transaminase (EC 2.6.1.17), encoded by 1159055.3.41_9.peg.
- H2O + NAD+ + L-saccharopinate(1-) ⇌ L-allysine + L-glutamate + H+ + NADH in the cytoplasm. N6-(L-1,3-Dicarboxypropyl)-L-lysine:NAD+ oxidoreductase, encoded by WP_001966396.1.
- H2O + N6-Acetyl-LL-2,6-diaminoheptanedioate ⇌ LL-2,6-Diaminoheptanedioate + Acetate in the cytoplasm. N-acetyl-L,L-diaminopimelate deacetylase (EC 3.5.1.47), encoded by 1159055.3.340_17.peg.
- LL-2,6-Diaminoheptanedioate ⇌ meso-2,6-Diaminoheptanedioate in the cytoplasm. diaminopimelate epimerase (EC 5.1.1.7), encoded by HMPREF1427_RS07995 or WP_001966093.1.
- meso-2,6-Diaminoheptanedioate + H+ → CO2 + L-lysine in the cytoplasm. diaminopimelate decarboxylase (EC 4.1.1.20), encoded by 1159055.3.652_21.peg.
- H2O + N-Succinyl-LL-2,6-diaminoheptanedioate → LL-2,6-Diaminoheptanedioate + Succinate in the cytoplasm. succinyl-diaminopimelate desuccinylase (EC 3.5.1.18), encoded by 1159055.3.1057.peg.